Cardiolipin Biosynthesis CL(a-13:0/i-14:0/15:0/19:0) (SMP0388011)

Organism: Homo sapiens
Category: Metabolite Pathway / Metabolic

Description:
Cardiolipin (CL) is an important component of the inner mitochondrial membrane where it constitutes about 20% of the total lipid composition. It is essential for the optimal function of numerous enzymes that are involved in mitochondrial energy metabolism (Wikipedia). Cardiolipin biosynthesis occurs mainly in the mitochondria, but there also exists an alternative synthesis route for CDP-diacylglycerol that takes place in the endoplasmic reticulum. This second route may supplement this pathway. All membrane-localized enzymes are coloured dark green in the image. First, dihydroxyacetone phosphate (or glycerone phosphate) from glycolysis is used by the cytosolic enzyme glycerol-3-phosphate dehydrogenase [NAD(+)] to synthesize sn-glycerol 3-phosphate. Second, the mitochondrial outer membrane enzyme glycerol-3-phosphate acyltransferase esterifies an acyl-group to the sn-1 position of sn-glycerol 3-phosphate to form 1-acyl-sn-glycerol 3-phosphate (lysophosphatidic acid or LPA). Third, the enzyme 1-acyl-sn-glycerol-3-phosphate acyltransferase converts LPA into phosphatidic acid (PA or 1,2-diacyl-sn-glycerol 3-phosphate) by esterifying an acyl-group to the sn-2 position of the glycerol backbone. PA is then transferred to the inner mitochondrial membrane to continue cardiolipin synthesis. Fourth, magnesium-dependent phosphatidate cytidylyltransferase catalyzes the conversion of PA into CDP-diacylglycerol. Fifth, CDP-diacylglycerol--glycerol-3-phosphate 3-phosphatidyltransferase synthesizes phosphatidylglycerophosphate (PGP). Sixth, phosphatidylglycerophosphatase and protein-tyrosine phosphatase dephosphorylates PGP to form phosphatidylglycerol (PG). Last, cardiolipin synthase catalyzes the synthesis of cardiolipin by transferring a phosphatidyl group from a second CDP-diacylglycerol to PG. It requires a divalent metal cation cofactor.

Reactions among these elements:
1. Dihydroxyacetone phosphate + NADH => Glycerol 3-phosphate + NAD; catalyst: Glycerol-3-phosphate dehydrogenase [NAD(+)], cytoplasmic (GPD1)
2. Anteisotridecanoyl-CoA + Glycerol 3-phosphate => Coenzyme A + LysoPA(a-13:0/0:0); catalyst: Glycerol-3-phosphate acyltransferase (GPAM)
3. LysoPA(a-13:0/0:0) + Isotetradecanoyl-CoA => PA(a-13:0/i-14:0) + Coenzyme A; catalyst: 1-Acyl-sn-glycerol-3-phosphate acyltransferase epsilon (AGPAT5)
4. Cytidine triphosphate + PA(a-13:0/i-14:0) => Pyrophosphate + CDP-DG(a-13:0/i-14:0); catalyst: Phosphatidate cytidylyltransferase 2 (CDS2)
5. CDP-DG(a-13:0/i-14:0) + Glycerol 3-phosphate => PGP(a-13:0/i-14:0) + Cytidine monophosphate; catalyst: CDP-diacylglycerol--glycerol-3-phosphate 3-phosphatidyltransferase, mitochondrial (PGS1)

Proteins:
Glycerol-3-phosphate dehydrogenase [NAD(+)], cytoplasmic (GPD1, P21695); 1-Acyl-sn-glycerol-3-phosphate acyltransferase epsilon (AGPAT5, Q9NUQ2); Phosphatidate cytidylyltransferase 2 (CDS2, O95674); CDP-diacylglycerol--glycerol-3-phosphate 3-phosphatidyltransferase, mitochondrial (PGS1, Q32NB8); Phosphatidylglycerophosphatase and protein-tyrosine phosphatase 1 (PTPMT1, Q8WUK0); Cardiolipin synthase (CRLS1, Q9UJA2); Glycerol-3-phosphate acyltransferase

Genes in the diagram:
GPAM

Metabolites:
Anteisotridecanoyl-CoA; CDP-DG(a-13:0/i-14:0); Coenzyme A; Cytidine monophosphate; Cytidine triphosphate; Dihydroxyacetone phosphate; Glycerol 3-phosphate; Hydrogen Ion; Isotetradecanoyl-CoA; LysoPA(a-13:0/0:0); NAD; NADH; PA(a-13:0/i-14:0); PG(16:0/16:0); PGP(a-13:0/i-14:0); Phosphate; Pyrophosphate; Water

References:
PMID 16678169, PMID 21173190, PMID 22409430, PMID 16460752, PMID 24549054, PMID 7772607, PMID 14702039, PMID 17974005